1-phosphatidylinositol 4,5-bisphosphate phosphodiesterase eta-2 (gene PLCH2, UniProt O75038, HMDBP01851, locus 1p36.32); also called PLC-L4, PLC-eta2, Phosphoinositide phospholipase C-eta-2, Phosphoinositide phospholipase C-like 4, Phospholipase C-eta-2, Phospholipase C-like protein 4 (part 1 of 3)

Organism: Homo sapiens
EC: 3.1.4.11
Location: Cell membrane; Cytoplasm
General function: Involved in calcium ion binding
Specific function: The production of the second messenger molecules diacylglycerol (DAG) and inositol 1,4,5-trisphosphate (IP3) is mediated by activated phosphatidylinositol-specific phospholipase C enzymes. This phospholipase activity is very sensitive to calcium. May be important for formation and maintenance of the neuronal network in the postnatal brain (By similarity).
Domains: C2 (PF00168), efhand_like (PF09279), PI-PLC-X (PF00388), PI-PLC-Y (PF00387)

Associated metabolites:
Phosphatidylinositol-3,4,5-trisphosphate; PI(16:0/16:0); PI(16:0/16:1(9Z)); PI(16:0/16:2(9Z,12Z)); PI(16:0/18:0); PI(16:0/18:1(11Z)); PI(16:0/18:1(9Z)); PI(16:0/18:2(9Z,12Z)); PI(16:0/20:0); PI(16:0/20:2(11Z,14Z)); PI(16:0/20:3(5Z,8Z,11Z)); PI(16:0/20:3(8Z,11Z,14Z)); PI(16:0/20:4(5Z,8Z,11Z,14Z)); PI(16:0/20:4(8Z,11Z,14Z,17Z)); PI(16:0/22:2(13Z,16Z)); PI(16:0/22:3(10Z,13Z,16Z)); PI(16:0/22:4(10Z,13Z,16Z,19Z)); PI(16:0/22:4(7Z,10Z,13Z,16Z)); PI(16:0/22:5(4Z,7Z,10Z,13Z,16Z)); PI(16:0/22:5(7Z,10Z,13Z,16Z,19Z)); PI(16:1(9Z)/16:0); PI(16:1(9Z)/16:1(9Z)); PI(16:1(9Z)/18:0); PI(16:1(9Z)/18:1(11Z)); PI(16:1(9Z)/18:1(9Z)); PI(16:2(9Z,12Z)/16:0); PI(16:2(9Z,12Z)/18:0); PI(16:2(9Z,12Z)/22:3(10Z,13Z,16Z)); PI(18:0/16:0); PI(18:0/16:1(9Z)); PI(18:0/16:2(9Z,12Z)); PI(18:0/18:0); PI(18:0/18:2(9Z,12Z)); PI(18:0/18:3(6Z,9Z,12Z)); PI(18:0/18:3(9Z,12Z,15Z)); PI(18:0/20:2(11Z,14Z)); PI(18:0/20:3(5Z,8Z,11Z)); PI(18:0/20:3(8Z,11Z,14Z)); PI(18:0/20:4(5Z,8Z,11Z,14Z)); PI(18:0/20:4(8Z,11Z,14Z,17Z)); PI(18:0/22:4(10Z,13Z,16Z,19Z)); PI(18:0/22:4(7Z,10Z,13Z,16Z)); PI(18:0/22:5(4Z,7Z,10Z,13Z,16Z)); PI(18:0/22:5(7Z,10Z,13Z,16Z,19Z)); PI(18:0/22:6(4Z,7Z,10Z,13Z,16Z,19Z)); PI(18:1(11Z)/16:0); PI(18:1(11Z)/16:1(9Z)); PI(18:1(11Z)/18:1(11Z)); PI(18:1(11Z)/18:1(9Z)); PI(18:1(11Z)/18:2(9Z,12Z)); PI(18:1(11Z)/18:3(6Z,9Z,12Z)); PI(18:1(11Z)/18:3(9Z,12Z,15Z)); PI(18:1(11Z)/20:1(11Z)); PI(18:1(11Z)/20:3(5Z,8Z,11Z)); PI(18:1(11Z)/20:3(8Z,11Z,14Z)); PI(18:1(11Z)/20:4(5Z,8Z,11Z,14Z)); PI(18:1(11Z)/20:4(8Z,11Z,14Z,17Z)); PI(18:1(9Z)/16:0); PI(18:1(9Z)/16:1(9Z)); PI(18:1(9Z)/18:1(11Z)); PI(18:1(9Z)/18:1(9Z)); PI(18:1(9Z)/18:2(9Z,12Z)); PI(18:1(9Z)/18:3(6Z,9Z,12Z)); PI(18:1(9Z)/18:3(9Z,12Z,15Z)); PI(18:1(9Z)/20:1(11Z)); PI(18:1(9Z)/20:3(5Z,8Z,11Z)); PI(18:1(9Z)/20:3(8Z,11Z,14Z)); PI(18:1(9Z)/20:4(5Z,8Z,11Z,14Z)); PI(18:1(9Z)/20:4(8Z,11Z,14Z,17Z)); PI(18:2(9Z,12Z)/16:0); PI(18:2(9Z,12Z)/18:0); PI(18:2(9Z,12Z)/18:1(11Z)); PI(18:2(9Z,12Z)/18:1(9Z)); PI(18:2(9Z,12Z)/18:2(9Z,12Z)); PI(18:2(9Z,12Z)/20:0); PI(18:2(9Z,12Z)/20:1(11Z)); PI(18:2(9Z,12Z)/20:2(11Z,14Z)); PI(18:2(9Z,12Z)/20:3(5Z,8Z,11Z)); PI(18:2(9Z,12Z)/20:3(8Z,11Z,14Z)); PI(18:2(9Z,12Z)/22:2(13Z,16Z)); PI(18:2(9Z,12Z)/22:3(10Z,13Z,16Z)); PI(18:3(6Z,9Z,12Z)/18:0); PI(18:3(6Z,9Z,12Z)/18:1(11Z)); PI(18:3(6Z,9Z,12Z)/18:1(9Z)); PI(18:3(6Z,9Z,12Z)/22:3(10Z,13Z,16Z)); PI(18:3(9Z,12Z,15Z)/18:0); PI(18:3(9Z,12Z,15Z)/18:1(11Z)); PI(18:3(9Z,12Z,15Z)/18:1(9Z)); PI(18:3(9Z,12Z,15Z)/22:3(10Z,13Z,16Z)); PI(20:0/16:0); PI(20:0/18:2(9Z,12Z)); PI(20:0/20:3(8Z,11Z,14Z)); PI(20:0/20:4(5Z,8Z,11Z,14Z)); PI(20:1(11Z)/18:1(11Z)); PI(20:1(11Z)/18:1(9Z)); PI(20:1(11Z)/18:2(9Z,12Z)); PI(20:1(11Z)/20:4(5Z,8Z,11Z,14Z)); PI(20:1(11Z)/20:4(8Z,11Z,14Z,17Z)); PI(20:2(11Z,14Z)/16:0); PI(20:2(11Z,14Z)/18:0); PI(20:2(11Z,14Z)/18:2(9Z,12Z)); PI(20:2(11Z,14Z)/20:2(11Z,14Z)); PI(20:3(5Z,8Z,11Z)/16:0); PI(20:3(5Z,8Z,11Z)/18:0); PI(20:3(5Z,8Z,11Z)/18:1(11Z)); PI(20:3(5Z,8Z,11Z)/18:1(9Z)); PI(20:3(5Z,8Z,11Z)/18:2(9Z,12Z)); PI(20:3(5Z,8Z,11Z)/20:3(5Z,8Z,11Z)); PI(20:3(5Z,8Z,11Z)/20:3(8Z,11Z,14Z)); PI(20:3(8Z,11Z,14Z)/16:0); PI(20:3(8Z,11Z,14Z)/18:0); PI(20:3(8Z,11Z,14Z)/18:1(11Z)); PI(20:3(8Z,11Z,14Z)/18:1(9Z)); PI(20:3(8Z,11Z,14Z)/18:2(9Z,12Z)); PI(20:3(8Z,11Z,14Z)/20:3(5Z,8Z,11Z)); PI(20:3(8Z,11Z,14Z)/20:3(8Z,11Z,14Z)); PI(20:4(5Z,8Z,11Z,14Z)/16:0); PI(20:4(5Z,8Z,11Z,14Z)/18:0); PI(20:4(5Z,8Z,11Z,14Z)/18:1(11Z)); PI(20:4(5Z,8Z,11Z,14Z)/18:1(9Z)); PI(20:4(5Z,8Z,11Z,14Z)/20:0); PI(20:4(5Z,8Z,11Z,14Z)/20:1(11Z)); PI(20:4(8Z,11Z,14Z,17Z)/16:0); PI(20:4(8Z,11Z,14Z,17Z)/18:0); PI(20:4(8Z,11Z,14Z,17Z)/18:1(11Z)); PI(20:4(8Z,11Z,14Z,17Z)/18:1(9Z)); PI(20:4(8Z,11Z,14Z,17Z)/20:0); PI(20:4(8Z,11Z,14Z,17Z)/20:1(11Z)); PI(22:2(13Z,16Z)/16:0); PI(22:2(13Z,16Z)/18:2(9Z,12Z)); PI(22:3(10Z,13Z,16Z)/16:0); PI(22:3(10Z,13Z,16Z)/16:2(9Z,12Z)); PI(22:3(10Z,13Z,16Z)/18:2(9Z,12Z)); PI(22:3(10Z,13Z,16Z)/18:3(6Z,9Z,12Z)); PI(22:3(10Z,13Z,16Z)/18:3(9Z,12Z,15Z)); PI(22:4(10Z,13Z,16Z,19Z)/16:0); PI(22:4(10Z,13Z,16Z,19Z)/18:0); PI(22:4(7Z,10Z,13Z,16Z)/16:0); PI(22:4(7Z,10Z,13Z,16Z)/18:0); PI(22:5(4Z,7Z,10Z,13Z,16Z)/16:0); PI(22:5(4Z,7Z,10Z,13Z,16Z)/18:0); PI(22:5(7Z,10Z,13Z,16Z,19Z)/16:0); PI(22:5(7Z,10Z,13Z,16Z,19Z)/18:0); PI(22:6(4Z,7Z,10Z,13Z,16Z,19Z)/18:0); PIP(16:0/22:4(10Z,13Z,16Z,19Z)); PIP(16:0/18:0); PIP(16:0/18:1(11Z)); PIP[3'](16:0/18:1(9Z)); PIP(16:0/18:2(9Z,12Z)); PIP(16:0/20:1(11Z)); PIP(16:0/20:2(11Z,14Z)); PIP(16:0/20:3(5Z,8Z,11Z)); PIP(16:0/20:3(8Z,11Z,14Z)); PIP(16:0/20:4(5Z,8Z,11Z,14Z)); PIP(16:0/20:4(8Z,11Z,14Z,17Z)); PIP(16:0/22:2(13Z,16Z)); PIP(16:0/22:4(7Z,10Z,13Z,16Z)); PIP(16:0/22:5(4Z,7Z,10Z,13Z,16Z)); PIP(16:0/22:5(7Z,10Z,13Z,16Z,19Z)); PIP(16:1(9Z)/16:1(9Z)); PIP(16:1(9Z)/18:0); PIP(16:1(9Z)/18:1(11Z)); PIP(16:1(9Z)/18:1(9Z)); PIP(16:2(9Z,12Z)/16:0); PIP(16:2(9Z,12Z)/18:0); PIP(16:2(9Z,12Z)/22:3(10Z,13Z,16Z)); PIP(18:0/16:0); PIP(18:0/16:1(9Z)); PIP(18:0/16:2(9Z,12Z)); PIP(18:0/18:1(11Z)); PIP(18:0/18:1(9Z)); PIP(18:0/18:2(9Z,12Z)); PIP(18:0/18:3(6Z,9Z,12Z)); PIP(18:0/18:3(9Z,12Z,15Z)); PIP(18:0/20:3(5Z,8Z,11Z)); PIP(18:0/20:3(8Z,11Z,14Z)); PIP(18:0/20:4(5Z,8Z,11Z,14Z)); PIP(18:0/20:4(8Z,11Z,14Z,17Z)); PIP(18:1(11Z)/16:0); PIP(18:1(11Z)/16:1(9Z)); PIP(18:1(11Z)/18:0); PIP(18:1(11Z)/18:1(11Z)); PIP(18:1(11Z)/18:1(9Z)); PIP(18:1(11Z)/18:2(9Z,12Z)); PIP(18:1(11Z)/18:3(6Z,9Z,12Z)); PIP(18:1(11Z)/20:3(5Z,8Z,11Z)); PIP(18:1(11Z)/20:3(8Z,11Z,14Z)); PIP(18:1(11Z)/20:4(5Z,8Z,11Z,14Z)); PIP(18:1(11Z)/20:4(8Z,11Z,14Z,17Z)); PIP(18:1(15Z)/20:1(11Z)); PIP(18:1(9Z)/16:0); PIP(18:1(9Z)/16:1(9Z)); PIP(18:1(9Z)/18:0); PIP(18:1(9Z)/18:1(11Z)); PIP(18:1(9Z)/18:1(9Z)); PIP(18:1(9Z)/18:2(9Z,12Z)); PIP(18:1(9Z)/20:1(11Z)); PIP(18:1(9Z)/20:3(5Z,8Z,11Z)); PIP(18:1(9Z)/20:3(8Z,11Z,14Z)); PIP(18:1(9Z)/20:4(5Z,8Z,11Z,14Z)); PIP(18:1(9Z)/20:4(8Z,11Z,14Z,17Z)); PIP(18:1(9Z)/18:3(6Z,9Z,12Z)); PIP(18:2(9Z,12Z)/16:0); PIP(18:2(9Z,12Z)/18:0); PIP(18:2(9Z,12Z)/18:1(11Z)); PIP(18:2(9Z,12Z)/18:1(9Z)); PIP(18:2(9Z,12Z)/18:2(9Z,12Z)); PIP(18:2(9Z,12Z)/20:0); PIP(18:2(9Z,12Z)/20:1(11Z)); PIP(18:2(9Z,12Z)/20:2(11Z,14Z)); PIP(18:2(9Z,12Z)/20:3(5Z,8Z,11Z)); PIP(18:2(9Z,12Z)/20:3(8Z,11Z,14Z)); PIP(18:3(6Z,9Z,12Z)/18:0); PIP(18:3(6Z,9Z,12Z)/18:1(11Z)); PIP(18:3(6Z,9Z,12Z)/18:1(9Z)); PIP(18:3(9Z,12Z,15Z)/18:0); PIP(20:0/18:2(9Z,12Z)); PIP(20:1(11Z)/16:0); PIP(20:1(11Z)/18:1(11Z)); PIP(20:1(11Z)/18:1(9Z)); PIP(20:1(11Z)/18:2(9Z,12Z)); PIP(20:2(11Z,14Z)/18:0); PIP(20:2(11Z,14Z)/16:0); PIP(20:2(11Z,14Z)/18:2(9Z,12Z)); PIP(20:3(5Z,8Z,11Z)/16:0); PIP(20:3(5Z,8Z,11Z)/18:0); PIP(20:3(5Z,8Z,11Z)/18:1(11Z)); PIP(20:3(5Z,8Z,11Z)/18:1(9Z)); PIP(20:3(5Z,8Z,11Z)/18:2(9Z,12Z)); PIP(20:3(8Z,11Z,14Z)/16:0); PIP(20:3(8Z,11Z,14Z)/18:0); PIP(20:3(8Z,11Z,14Z)/18:1(11Z)); PIP(20:3(8Z,11Z,14Z)/18:1(9Z)); PIP(20:3(8Z,11Z,14Z)/18:2(9Z,12Z)); PIP(20:4(5Z,8Z,11Z,14Z)/16:0); PIP(20:4(5Z,8Z,11Z,14Z)/18:0); PIP(20:4(5Z,8Z,11Z,14Z)/18:1(11Z)); PIP(20:4(5Z,8Z,11Z,14Z)/18:1(9Z)); PIP(20:4(8Z,11Z,14Z,17Z)/16:0); PIP(20:4(8Z,11Z,14Z,17Z)/18:0); PIP(20:4(8Z,11Z,14Z,17Z)/18:1(11Z)); PIP(20:4(8Z,11Z,14Z,17Z)/18:1(9Z)); PIP(22:2(13Z,16Z)/16:0); PIP(22:3(10Z,13Z,16Z)/16:2(9Z,12Z)); PIP(22:4(10Z,13Z,16Z,19Z)/16:0); PIP(22:4(7Z,10Z,13Z,16Z)/16:0); PIP(22:5(4Z,7Z,10Z,13Z,16Z)/16:0); PIP(22:5(7Z,10Z,13Z,16Z,19Z)/16:0); PIP2(16:0/16:0); PIP2(16:0/16:1(9Z)); PIP2(16:0/16:2(9Z,12Z)); PIP2(16:0/18:0); PIP2(16:0/18:1(11Z)); PIP2(16:0/18:1(9Z)); PIP2(16:0/18:2(9Z,12Z)); PIP2(16:0/20:1(11Z)); PIP2(16:0/20:2(11Z,14Z)); PIP2(16:0/20:3(5Z,8Z,11Z)); PIP2(16:0/20:3(8Z,11Z,14Z)); PIP2(16:0/20:4(5Z,8Z,11Z,14Z)); PIP2(16:0/20:4(8Z,11Z,14Z,17Z)); PIP2(16:0/22:2(13Z,16Z)); PIP2(16:0/22:3(10Z,13Z,16Z)); PIP2(16:0/22:4(10Z,13Z,16Z,19Z)); PIP2(16:0/22:4(7Z,10Z,13Z,16Z)); PIP2(16:0/22:5(4Z,7Z,10Z,13Z,16Z)); PIP2(16:0/22:5(7Z,10Z,13Z,16Z,19Z)); PIP2(16:1(9Z)/16:0); PIP2(16:1(9Z)/16:1(9Z)); PIP2(16:1(9Z)/18:0); PIP2(16:1(9Z)/18:1(11Z)); PIP2(16:1(9Z)/18:1(9Z)); PIP2(16:2(9Z,12Z)/16:0); PIP2(16:2(9Z,12Z)/18:0); PIP2(16:2(9Z,12Z)/22:3(10Z,13Z,16Z)); PIP2(18:0/16:0); PIP2(18:0/16:1(9Z)); PIP2(18:0/16:2(9Z,12Z)); PIP2(18:0/18:1(11Z)); PIP2(18:0/18:1(9Z)); PIP2(18:0/18:2(9Z,12Z)); PIP2(18:0/18:3(6Z,9Z,12Z)); PIP2(18:0/18:3(9Z,12Z,15Z)); PIP2(18:0/20:2(11Z,14Z)); PIP2(18:0/20:3(5Z,8Z,11Z)); PIP2(18:0/20:3(8Z,11Z,14Z)); PIP2(18:0/20:4(5Z,8Z,11Z,14Z)); PIP2(18:0/20:4(8Z,11Z,14Z,17Z)); PIP2(18:1(11Z)/16:0); PIP2(18:1(11Z)/16:1(9Z)); PIP2(18:1(11Z)/18:0); PIP2(18:1(11Z)/18:1(11Z)); PIP2(18:1(11Z)/18:1(9Z)); PIP2(18:1(11Z)/18:2(9Z,12Z)); PIP2(18:1(11Z)/18:3(6Z,9Z,12Z)); PIP2(18:1(11Z)/18:3(9Z,12Z,15Z)); PIP2(18:1(11Z)/20:1(11Z)); PIP2(18:1(11Z)/20:3(5Z,8Z,11Z)); PIP2(18:1(11Z)/20:3(8Z,11Z,14Z)); PIP2(18:1(11Z)/20:4(5Z,8Z,11Z,14Z)); PIP2(18:1(11Z)/20:4(8Z,11Z,14Z,17Z)); PIP2(18:1(9Z)/16:0); PIP2(18:1(9Z)/16:1(9Z)); PIP2(18:1(9Z)/18:0); PIP2(18:1(9Z)/18:1(11Z)); PIP2(18:1(9Z)/18:1(9Z)); PIP2(18:1(9Z)/18:2(9Z,12Z)); PIP2(18:1(9Z)/18:3(6Z,9Z,12Z)); PIP2(18:1(9Z)/18:3(9Z,12Z,15Z)); PIP2(18:1(9Z)/20:1(11Z)); PIP2(18:1(9Z)/20:3(5Z,8Z,11Z)); PIP2(18:1(9Z)/20:3(8Z,11Z,14Z)); PIP2(18:1(9Z)/20:4(5Z,8Z,11Z,14Z)); PIP2(18:1(9Z)/20:4(8Z,11Z,14Z,17Z)); PIP2(18:2(9Z,12Z)/16:0); PIP2(18:2(9Z,12Z)/18:0); PIP2(18:2(9Z,12Z)/18:1(11Z)); PIP2(18:2(9Z,12Z)/18:1(9Z)); PIP2(18:2(9Z,12Z)/18:2(9Z,12Z)); PIP2(18:2(9Z,12Z)/20:0); PIP2(18:2(9Z,12Z)/20:1(11Z)); PIP2(18:2(9Z,12Z)/20:2(11Z,14Z)); PIP2(18:2(9Z,12Z)/20:3(5Z,8Z,11Z)); PIP2(18:2(9Z,12Z)/20:3(8Z,11Z,14Z)); PIP2(18:3(6Z,9Z,12Z)/18:0); PIP2(18:3(6Z,9Z,12Z)/18:1(11Z)); PIP2(18:3(6Z,9Z,12Z)/18:1(9Z)); PIP2(18:3(9Z,12Z,15Z)/18:0); PIP2(18:3(9Z,12Z,15Z)/18:1(11Z)); PIP2(18:3(9Z,12Z,15Z)/18:1(9Z)); PIP2(20:0/18:2(9Z,12Z)); PIP2(20:1(11Z)/16:0); PIP2(20:1(11Z)/18:1(11Z)); PIP2(20:1(11Z)/18:1(9Z)); PIP2(20:1(11Z)/18:2(9Z,12Z)); PIP2(20:2(11Z,14Z)/16:0); PIP2(20:2(11Z,14Z)/18:0); PIP2(20:2(11Z,14Z)/18:2(9Z,12Z)); PIP2(20:3(5Z,8Z,11Z)/16:0); PIP2(20:3(5Z,8Z,11Z)/18:0); PIP2(20:3(5Z,8Z,11Z)/18:1(11Z)); PIP2(20:3(5Z,8Z,11Z)/18:1(9Z)); PIP2(20:3(5Z,8Z,11Z)/18:2(9Z,12Z)); PIP2(20:3(8Z,11Z,14Z)/16:0); PIP2(20:3(8Z,11Z,14Z)/18:0); PIP2(20:3(8Z,11Z,14Z)/18:1(11Z)); PIP2(20:3(8Z,11Z,14Z)/18:1(9Z)); PIP2(20:3(8Z,11Z,14Z)/18:2(9Z,12Z)); PIP2(20:4(5Z,8Z,11Z,14Z)/16:0); PIP2(20:4(5Z,8Z,11Z,14Z)/18:0); PIP2(20:4(5Z,8Z,11Z,14Z)/18:1(11Z)); PIP2(20:4(5Z,8Z,11Z,14Z)/18:1(9Z)); PIP2(20:4(8Z,11Z,14Z,17Z)/16:0); PIP2(20:4(8Z,11Z,14Z,17Z)/18:0); PIP2(20:4(8Z,11Z,14Z,17Z)/18:1(11Z)); PIP2(20:4(8Z,11Z,14Z,17Z)/18:1(9Z)); PIP2(22:2(13Z,16Z)/16:0); PIP2(22:3(10Z,13Z,16Z)/16:0); PIP2(22:3(10Z,13Z,16Z)/16:2(9Z,12Z)); PIP2(22:4(10Z,13Z,16Z,19Z)/16:0); PIP2(22:4(7Z,10Z,13Z,16Z)/16:0); PIP2(22:5(4Z,7Z,10Z,13Z,16Z)/16:0); PIP2(22:5(7Z,10Z,13Z,16Z,19Z)/16:0); PIP3(16:0/16:0); PIP3(16:0/16:1(9Z)); PIP3(16:0/18:1(11Z)); PIP3(16:0/18:1(9Z)); PIP3(18:0/16:1(9Z)); PIP3(18:0/18:1(11Z)); PIP3(18:0/18:1(9Z)); PIP3(18:1(11Z)/18:1(11Z)); PIP3(18:1(11Z)/18:1(9Z)); PIP3(18:1(11Z)/20:3(5Z,8Z,11Z)); PIP3(18:1(11Z)/20:3(8Z,11Z,14Z)); PIP3(18:1(9Z)/18:1(11Z)); PIP3(18:1(9Z)/18:1(9Z)); PIP3(18:1(9Z)/20:3(5Z,8Z,11Z)); PIP3(18:1(9Z)/20:3(8Z,11Z,14Z)); PIP3(18:2(9Z,12Z)/20:1(11Z)); DG(14:0/14:0/0:0); DG(14:0/14:1(9Z)/0:0); DG(14:0/15:0/0:0); DG(14:0/16:0/0:0); DG(14:0/16:1(9Z)/0:0); DG(14:0/18:0/0:0); DG(14:0/18:1(11Z)/0:0); DG(14:0/18:1(9Z)/0:0); DG(14:0/18:2(9Z,12Z)/0:0); DG(14:0/18:3(6Z,9Z,12Z)/0:0); DG(14:0/18:3(9Z,12Z,15Z)/0:0); DG(14:0/18:4(6Z,9Z,12Z,15Z)/0:0); DG(14:0/20:0/0:0); DG(14:0/20:1(11Z)/0:0); DG(14:0/20:2(11Z,14Z)/0:0); DG(14:0/20:3(5Z,8Z,11Z)/0:0); DG(14:0/20:3(8Z,11Z,14Z)/0:0); DG(14:0/20:4(5Z,8Z,11Z,14Z)/0:0); DG(14:0/20:4(8Z,11Z,14Z,17Z)/0:0); DG(14:0/20:5(5Z,8Z,11Z,14Z,17Z)/0:0); DG(14:0/22:0/0:0); DG(14:0/22:1(13Z)/0:0); DG(14:0/22:2(13Z,16Z)/0:0); DG(14:0/22:4(7Z,10Z,13Z,16Z)/0:0); DG(14:0/22:5(4Z,7Z,10Z,13Z,16Z)/0:0); DG(14:0/22:5(7Z,10Z,13Z,16Z,19Z)/0:0); DG(14:0/22:6(4Z,7Z,10Z,13Z,16Z,19Z)/0:0); DG(14:0/24:0/0:0); DG(14:0/24:1(15Z)/0:0); DG(14:1(9Z)/14:0/0:0); DG(14:1(9Z)/14:1(9Z)/0:0); DG(14:1(9Z)/15:0/0:0); DG(14:1(9Z)/16:0/0:0); DG(14:1(9Z)/16:1(9Z)/0:0); DG(14:1(9Z)/18:0/0:0); DG(14:1(9Z)/18:1(11Z)/0:0); DG(14:1(9Z)/18:1(9Z)/0:0); DG(14:1(9Z)/18:2(9Z,12Z)/0:0); DG(14:1(9Z)/18:3(6Z,9Z,12Z)/0:0); DG(14:1(9Z)/18:3(9Z,12Z,15Z)/0:0); DG(14:1(9Z)/18:4(6Z,9Z,12Z,15Z)/0:0); DG(14:1(9Z)/20:0/0:0); DG(14:1(9Z)/20:1(11Z)/0:0); DG(14:1(9Z)/20:2(11Z,14Z)/0:0); DG(14:1(9Z)/20:3(5Z,8Z,11Z)/0:0); DG(14:1(9Z)/20:3(8Z,11Z,14Z)/0:0); DG(14:1(9Z)/20:4(5Z,8Z,11Z,14Z)/0:0); DG(14:1(9Z)/20:4(8Z,11Z,14Z,17Z)/0:0); DG(14:1(9Z)/20:5(5Z,8Z,11Z,14Z,17Z)/0:0); DG(14:1(9Z)/22:0/0:0); DG(14:1(9Z)/22:1(13Z)/0:0); DG(14:1(9Z)/22:2(13Z,16Z)/0:0); DG(14:1(9Z)/22:4(7Z,10Z,13Z,16Z)/0:0); DG(14:1(9Z)/22:5(4Z,7Z,10Z,13Z,16Z)/0:0); DG(14:1(9Z)/22:5(7Z,10Z,13Z,16Z,19Z)/0:0); DG(14:1(9Z)/22:6(4Z,7Z,10Z,13Z,16Z,19Z)/0:0); DG(14:1(9Z)/24:0/0:0); DG(14:1(9Z)/24:1(15Z)/0:0); DG(15:0/14:0/0:0); DG(15:0/14:1(9Z)/0:0); DG(15:0/15:0/0:0); DG(15:0/16:0/0:0); DG(15:0/16:1(9Z)/0:0); DG(15:0/18:0/0:0); DG(15:0/18:1(11Z)/0:0); DG(15:0/18:1(9Z)/0:0); DG(15:0/18:2(9Z,12Z)/0:0); DG(15:0/18:3(6Z,9Z,12Z)/0:0); DG(15:0/18:3(9Z,12Z,15Z)/0:0); DG(15:0/18:4(6Z,9Z,12Z,15Z)/0:0); DG(15:0/20:0/0:0); DG(15:0/20:1(11Z)/0:0); DG(15:0/20:2(11Z,14Z)/0:0); DG(15:0/20:3(5Z,8Z,11Z)/0:0); DG(15:0/20:3(8Z,11Z,14Z)/0:0); DG(15:0/20:4(5Z,8Z,11Z,14Z)/0:0); DG(15:0/20:4(8Z,11Z,14Z,17Z)/0:0); DG(15:0/20:5(5Z,8Z,11Z,14Z,17Z)/0:0); DG(15:0/22:0/0:0); DG(15:0/22:1(13Z)/0:0); DG(15:0/22:2(13Z,16Z)/0:0); DG(15:0/22:4(7Z,10Z,13Z,16Z)/0:0); DG(15:0/22:5(4Z,7Z,10Z,13Z,16Z)/0:0); DG(15:0/22:5(7Z,10Z,13Z,16Z,19Z)/0:0); DG(15:0/22:6(4Z,7Z,10Z,13Z,16Z,19Z)/0:0); DG(15:0/24:0/0:0); DG(15:0/24:1(15Z)/0:0); DG(16:0/14:0/0:0); DG(16:0/14:1(9Z)/0:0); DG(16:0/15:0/0:0); DG(16:0/16:0/0:0); DG(16:0/16:1(9Z)/0:0); DG(16:0/18:0/0:0); DG(16:0/18:1(11Z)/0:0); DG(16:0/18:1(9Z)/0:0); DG(16:0/18:2(9Z,12Z)/0:0); DG(16:0/18:3(6Z,9Z,12Z)/0:0); DG(16:0/18:3(9Z,12Z,15Z)/0:0); DG(16:0/18:4(6Z,9Z,12Z,15Z)/0:0); DG(16:0/20:0/0:0); DG(16:0/20:1(11Z)/0:0); DG(16:0/20:2(11Z,14Z)/0:0); DG(16:0/20:3(5Z,8Z,11Z)/0:0); DG(16:0/20:3(8Z,11Z,14Z)/0:0); DG(16:0/20:4(5Z,8Z,11Z,14Z)/0:0); DG(16:0/20:4(8Z,11Z,14Z,17Z)/0:0); DG(16:0/20:5(5Z,8Z,11Z,14Z,17Z)/0:0); DG(16:0/22:0/0:0); DG(16:0/22:1(13Z)/0:0); DG(16:0/22:2(13Z,16Z)/0:0); DG(16:0/22:4(7Z,10Z,13Z,16Z)/0:0); DG(16:0/22:5(4Z,7Z,10Z,13Z,16Z)/0:0); DG(16:0/22:5(7Z,10Z,13Z,16Z,19Z)/0:0); DG(16:0/22:6(4Z,7Z,10Z,13Z,16Z,19Z)/0:0); DG(16:0/24:0/0:0); DG(16:0/24:1(15Z)/0:0); DG(16:1(9Z)/14:0/0:0); DG(16:1(9Z)/14:1(9Z)/0:0); DG(16:1(9Z)/15:0/0:0); DG(16:1(9Z)/16:0/0:0); DG(16:1(9Z)/16:1(9Z)/0:0); DG(16:1(9Z)/18:0/0:0); DG(16:1(9Z)/18:1(11Z)/0:0); DG(16:1(9Z)/18:1(9Z)/0:0); DG(16:1(9Z)/18:2(9Z,12Z)/0:0); DG(16:1(9Z)/18:3(6Z,9Z,12Z)/0:0); DG(16:1(9Z)/18:3(9Z,12Z,15Z)/0:0); DG(16:1(9Z)/18:4(6Z,9Z,12Z,15Z)/0:0); DG(16:1(9Z)/20:0/0:0); DG(16:1(9Z)/20:1(11Z)/0:0); DG(16:1(9Z)/20:2(11Z,14Z)/0:0); DG(16:1(9Z)/20:3(5Z,8Z,11Z)/0:0); DG(16:1(9Z)/20:3(8Z,11Z,14Z)/0:0); DG(16:1(9Z)/20:4(5Z,8Z,11Z,14Z)/0:0); DG(16:1(9Z)/20:4(8Z,11Z,14Z,17Z)/0:0); DG(16:1(9Z)/20:5(5Z,8Z,11Z,14Z,17Z)/0:0); DG(16:1(9Z)/22:0/0:0); DG(16:1(9Z)/22:1(13Z)/0:0); DG(16:1(9Z)/22:2(13Z,16Z)/0:0); DG(16:1(9Z)/22:4(7Z,10Z,13Z,16Z)/0:0); DG(16:1(9Z)/22:5(4Z,7Z,10Z,13Z,16Z)/0:0); DG(16:1(9Z)/22:5(7Z,10Z,13Z,16Z,19Z)/0:0); DG(16:1(9Z)/22:6(4Z,7Z,10Z,13Z,16Z,19Z)/0:0); DG(16:1(9Z)/24:0/0:0); DG(16:1(9Z)/24:1(15Z)/0:0); DG(18:0/14:0/0:0); DG(18:0/14:1(9Z)/0:0); DG(18:0/15:0/0:0); DG(18:0/16:0/0:0); DG(18:0/16:1(9Z)/0:0); DG(18:0/18:0/0:0); DG(18:0/18:1(11Z)/0:0); DG(18:0/18:1(9Z)/0:0); DG(18:0/18:2(9Z,12Z)/0:0); DG(18:0/18:3(6Z,9Z,12Z)/0:0); DG(18:0/18:3(9Z,12Z,15Z)/0:0); DG(18:0/18:4(6Z,9Z,12Z,15Z)/0:0); DG(18:0/20:0/0:0); DG(18:0/20:1(11Z)/0:0); DG(18:0/20:2(11Z,14Z)/0:0); DG(18:0/20:3(5Z,8Z,11Z)/0:0); DG(18:0/20:3(8Z,11Z,14Z)/0:0); DG(18:0/20:4(5Z,8Z,11Z,14Z)/0:0); DG(18:0/20:4(8Z,11Z,14Z,17Z)/0:0); DG(18:0/20:5(5Z,8Z,11Z,14Z,17Z)/0:0); DG(18:0/22:0/0:0); DG(18:0/22:1(13Z)/0:0); DG(18:0/22:2(13Z,16Z)/0:0); DG(18:0/22:4(7Z,10Z,13Z,16Z)/0:0); DG(18:0/22:5(4Z,7Z,10Z,13Z,16Z)/0:0); DG(18:0/22:5(7Z,10Z,13Z,16Z,19Z)/0:0); DG(18:0/22:6(4Z,7Z,10Z,13Z,16Z,19Z)/0:0); DG(18:0/24:0/0:0); DG(18:0/24:1(15Z)/0:0); DG(18:1(11Z)/14:0/0:0); DG(18:1(11Z)/14:1(9Z)/0:0); DG(18:1(11Z)/15:0/0:0); DG(18:1(11Z)/16:0/0:0); DG(18:1(11Z)/16:1(9Z)/0:0); DG(18:1(11Z)/18:0/0:0); DG(18:1(11Z)/18:1(11Z)/0:0); DG(18:1(11Z)/18:1(9Z)/0:0); DG(18:1(11Z)/18:2(9Z,12Z)/0:0); DG(18:1(11Z)/18:3(6Z,9Z,12Z)/0:0); DG(18:1(11Z)/18:3(9Z,12Z,15Z)/0:0); DG(18:1(11Z)/18:4(6Z,9Z,12Z,15Z)/0:0); DG(18:1(11Z)/20:0/0:0); DG(18:1(11Z)/20:1(11Z)/0:0); DG(18:1(11Z)/20:2(11Z,14Z)/0:0); DG(18:1(11Z)/20:3(5Z,8Z,11Z)/0:0); DG(18:1(11Z)/20:3(8Z,11Z,14Z)/0:0); DG(18:1(11Z)/20:4(5Z,8Z,11Z,14Z)/0:0); DG(18:1(11Z)/20:4(8Z,11Z,14Z,17Z)/0:0); DG(18:1(11Z)/20:5(5Z,8Z,11Z,14Z,17Z)/0:0); DG(18:1(11Z)/22:0/0:0); DG(18:1(11Z)/22:1(13Z)/0:0); DG(18:1(11Z)/22:2(13Z,16Z)/0:0); DG(18:1(11Z)/22:4(7Z,10Z,13Z,16Z)/0:0); DG(18:1(11Z)/22:5(4Z,7Z,10Z,13Z,16Z)/0:0); DG(18:1(11Z)/22:5(7Z,10Z,13Z,16Z,19Z)/0:0); DG(18:1(11Z)/22:6(4Z,7Z,10Z,13Z,16Z,19Z)/0:0); DG(18:1(11Z)/24:0/0:0); DG(18:1(11Z)/24:1(15Z)/0:0); DG(18:1(9Z)/14:0/0:0); DG(18:1(9Z)/14:1(9Z)/0:0); DG(18:1(9Z)/15:0/0:0); DG(18:1(9Z)/16:0/0:0); DG(18:1(9Z)/16:1(9Z)/0:0); DG(18:1(9Z)/18:0/0:0); DG(18:1(9Z)/18:1(11Z)/0:0); DG(18:1(9Z)/18:1(9Z)/0:0); DG(18:1(9Z)/18:2(9Z,12Z)/0:0); DG(18:1(9Z)/18:3(6Z,9Z,12Z)/0:0); DG(18:1(9Z)/18:3(9Z,12Z,15Z)/0:0); DG(18:1(9Z)/18:4(6Z,9Z,12Z,15Z)/0:0); DG(18:1(9Z)/20:0/0:0); DG(18:1(9Z)/20:1(11Z)/0:0); DG(18:1(9Z)/20:2(11Z,14Z)/0:0); DG(18:1(9Z)/20:3(5Z,8Z,11Z)/0:0); DG(18:1(9Z)/20:3(8Z,11Z,14Z)/0:0); DG(18:1(9Z)/20:4(5Z,8Z,11Z,14Z)/0:0)